Pathway: beta-Alanine metabolism - Psychrobacter sp. PRwf-1
KEGG pathway prw00410
Organism: Psychrobacter sp. PRwf-1 (Prokaryotes > Bacteria > other Gammaproteobacteria > Psychrobacter)
Projected from a reference pathway through KEGG orthologs, so not all of it need apply to this organism.
Class: Metabolism > Metabolism of other amino acids

[Reactions]
  Propenoyl-CoA <=> 3-Hydroxypropionyl-CoA. 3-Hydroxypropionyl-CoA <=> Propenoyl-CoA + H2O (R03045, EC 4.2.1.17). Catalysed by 3-hydroxyacyl-CoA dehydrogenase / enoyl-CoA hydratase / 3-hydroxybutyryl-CoA epimerase: PsycPRwf_1185; 3-hydroxyacyl-CoA dehydrogenase / enoyl-CoA hydratase / 3-hydroxybutyryl-CoA epimerase / enoyl-CoA isomerase: PsycPRwf_2100.
  3-Oxopropanoate => Acetyl-CoA. 3-Oxopropanoate + CoA + NAD+ <=> Acetyl-CoA + CO2 + NADH + H+ (R00705, EC 1.2.1.18, 1.2.1.27). Catalysed by malonate-semialdehyde dehydrogenase (acetylating) / methylmalonate-semialdehyde dehydrogenase: PsycPRwf_0301.
  3-Oxopropanoate => Acetyl-CoA. 3-Oxopropanoate + CoA + NADP+ <=> Acetyl-CoA + CO2 + NADPH + H+ (R00706, EC 1.2.1.18). Catalysed by malonate-semialdehyde dehydrogenase (acetylating) / methylmalonate-semialdehyde dehydrogenase: PsycPRwf_0301.
  beta-Alanine <=> 3-Oxopropanoate. beta-Alanine + 2-Oxoglutarate <=> 3-Oxopropanoate + L-Glutamate (R00908, EC 2.6.1.19). Catalysed by 4-aminobutyrate aminotransferase / (S)-3-amino-2-methylpropionate transaminase / 5-aminovalerate transaminase: PsycPRwf_1532.
  beta-Alanine => Pantothenate. ATP + (R)-Pantoate + beta-Alanine <=> AMP + Diphosphate + Pantothenate (R02473, EC 6.3.2.1). Catalysed by pantoate--beta-alanine ligase: PsycPRwf_2130.
  L-Aspartate => beta-Alanine. L-Aspartate <=> beta-Alanine + CO2 (R00489, EC 4.1.1.11). Catalysed by aspartate 1-decarboxylase: PsycPRwf_2108.
